MetaCyc:dTDP-beta-L-rhamnose biosynthesis in an organism or community that the file does not name
Subsystem of Model Exported from COBRA Toolbox (emilpaulitz/PCM), a genome-scale metabolic model of an organism or community that the file does not name. It holds 4 reactions and 1 gene.

1. Phosphoglucomutase (PGM_h), EC 5.4.2.2
   beta-D-glucose 6-phosphate + 0.0396001 prot_G01414 -> Glucose 1-phosphate  (chloroplast)
   Genes: ATAre_2_5G50170

2. Phosphoglucomutase (reversible) (PGM_h_REV), EC 5.4.2.2
   Glucose 1-phosphate + 0.116747 prot_G01414 -> beta-D-glucose 6-phosphate  (chloroplast)
   Genes: ATAre_2_5G50170

3. alpha-D-glucose 1,6-phosphomutase (R08639), EC 5.4.2.2
   2 H+, proton + Glucose 1-phosphate + 0.116747 prot_G01414 -> D-Glucose 6-phosphate  (chloroplast)
   Genes: ATAre_2_5G50170

4. alpha-D-glucose 1,6-phosphomutase (reversible) (R08639_REV), EC 5.4.2.2
   D-Glucose 6-phosphate + 0.0396001 prot_G01414 -> 2 H+, proton + Glucose 1-phosphate  (chloroplast)
   Genes: ATAre_2_5G50170